Chloroalkane and chloroalkene degradation in an organism or community that the file does not name
Subsystem of 1496.2543.PATRIC.KEGGprot.bhi (csbl/cdifficile_diet_interactions), a genome-scale metabolic model of an organism or community that the file does not name. It holds 8 reactions and 10 genes.
The model file names no subsystems; reactions are grouped by the subsystem or pathway that their identifiers have in BiGG, VMH, KEGG or MetaCyc, so a group may be only a fragment of its pathway.
The model names genes by KEGG entries, such as pfu:PF0075. These are probably homologs, not this organism's own genes.

- cis-3-Chloro-2-propene-1-ol + NAD <=> cis-3-Chloroallyl aldehyde + NADH + H+ in the cytosol. cis-3-Chloro-2-propene-1-ol:NAD+ oxidoreductase (EC 1.1.1.1), encoded by pfu:PF0075 or cdc:CD196_2753 or cdc:CD196_0353 or toc:Toce_0214 or pdc:CDIF630_03291.
- H2O + cis-3-Chloroallyl aldehyde => cis-3-Chloroacrylic acid + 3 H+ in the cytosol. rxn06890 (EC 1.2.1.3), encoded by cdc:CD196_2070.
- PCE + H+ <=> TCE + Cl- in the cytosol. rxn03790 (EC 1.97.1.8), encoded by shal:SHALO_1495.
- TCE + H+ <=> cis-1,2-Dichloroethene + Cl- in the cytosol. rxn03792 (EC 1.97.1.8), encoded by shal:SHALO_1495.
- H+ + TCE <=> trans-1,2-Dichloroethene + Cl- in the cytosol. rxn03791 (EC 1.97.1.8), encoded by shal:SHALO_1495.
- Formaldehyde + H2O + NAD <=> NADH + Formate + 2 H+ in the cytosol. Formaldehyde dehydrogenase (EC 1.2.1.46), encoded by malk:MalAC0309_0109.
- Ethyne + H2O + ATP + H+ + Reducedferredoxin <=> Ethylene + ADP + Phosphate + Oxidizedferredoxin in the cytosol. Reduced Ferredoxin:Acetylene Oxidoreductase (Atp-Hydrolysing) (EC 1.18.6.1), encoded by mzi:HWN40_01995 or metf:CFE53_03355.
- 2-Chloroethanal + H2O + NAD <=> Chloroacetic acid + NADH + 2 H+ in the cytosol. Chloroacetaldehyde:NAD+ oxidoreductase (EC 1.2.1.-, 1.2.1.3), encoded by cdc:CD196_2070.